1897032.0 (lanl/friendlyNets): Glycine, serine and threonine metabolism
Organism: Firmicutes bacterium CAG:24053_14
18 reactions and 17 genes.
The model file names no subsystems; reactions are grouped by the subsystem or pathway that their identifiers have in BiGG, VMH, KEGG or MetaCyc, so a group may be only a fragment of its pathway.

reaction | equation | compartment | EC | gene rule | PMID
ATP:L-aspartate 4-phosphotransferase | ATP + L-Aspartate ⇌ 4-Phospho-L-aspartate + ADP | cytosol | 2.7.2.4 | OLA43199.1 or OLA41213.1 or OLA41520.1 | -
L-Aspartate-4-semialdehyde:NADP+ oxidoreductase (phosphorylating) | NADPH + H+ + 4-Phospho-L-aspartate → NADP + Phosphate + L-Aspartate4-semialdehyde | cytosol | 1.2.1.11 | OLA43200.1 | -
L-Homoserine:NAD+ oxidoreductase | L-Homoserine + NAD ⇌ NADH + H+ + L-Aspartate4-semialdehyde | cytosol | 1.1.1.3 | OLA43198.1 | -
L-Homoserine:NADP+ oxidoreductase | NADP + L-Homoserine ⇌ NADPH + H+ + L-Aspartate4-semialdehyde | cytosol | 1.1.1.3 | OLA43198.1 | -
ATP:(R)-glycerate 3-phosphotransferase | Glycerate + ATP → 3-Phosphoglycerate + ADP + H+ | cytosol | 2.7.1.31 | OLA40110.1 | -
3-Phospho-D-glycerate:NAD+ 2-oxidoreductase | NAD + 3-Phosphoglycerate ⇌ 3-Phosphonooxypyruvate + NADH + H+ | cytosol | 1.1.1.95 | OLA40572.1 or OLA43827.1 | -
3-Phosphoserine:2-oxoglutarate aminotransferase | 2-Oxoglutarate + phosphoserine ⇌ L-Glutamate + 3-Phosphonooxypyruvate | cytosol | 2.6.1.52 | OLA43828.1 | -
Sarcosine:oxygen oxidoreductase (demethylating) | Sarcosine + H2O + O2 → H2O2 + Formaldehyde + Glycine | cytosol | 1.5.3.1 | OLA40266.1 | -
5,10-Methylenetetrahydrofolate:glycine hydroxymethyltransferase | 5-10-Methylenetetrahydrofolate + H2O + Glycine ⇌ Tetrahydrofolate + L-Serine | cytosol | 2.1.2.1 | OLA42318.1 | -
L-serine ammonia-lyase | L-Serine → NH3 + Pyruvate | cytosol | 4.2.1.13, 4.3.1.17, 4.3.1.19 | OLA40047.1 or OLA41463.1 | -
L-serine hydro-lyase (adding homocysteine; L-cystathionine-forming) | L-Serine + Homocysteine → (2R)-2-azaniumyl-4-{[(2R)-2-azaniumyl-2-carboxylatoethyl]sulfanyl}butanoate + H2O | cytosol | 4.2.1.22 | - | -
L-threonine acetaldehyde-lyase (glycine-forming) | L-Threonine ⇌ Glycine + Acetaldehyde | cytosol | 4.1.2.5 | OLA42917.1 | -
L-Allothreonine acetaldehyde-lyase | L-Allothreonine ⇌ Glycine + Acetaldehyde | cytosol | 4.1.2.48, 4.1.2.49, 4.1.2.5 | OLA42917.1 | -
Succinyl-CoA:glycine C-succinyl-transferase(decarboxylating) | Glycine + H+ + Succinyl-CoA → CoA + CO2 + 5-Aminolevulinate | cytosol | 2.3.1.37 | - | -
O-phospho-L-serine phosphohydrolase | phosphoserine + H2O → Phosphate + L-Serine | cytosol | 3.1.3.3 | OLA41561.1 | -
O-phospho-L-homoserine phosphate-lyase (adding water;L-threonine-forming) | O-Phospho-L-homoserine + H2O → Phosphate + L-Threonine | cytosol | 4.2.3.1, 4.2.99.2 | OLA40478.1 | -
L-threonine ammonia-lyase (2-oxobutanoate-forming) | L-Threonine → 2-Oxobutyrate + NH3 | cytosol | 4.3.1.19 | OLA40047.1 | -
choline dehydrogenase | NAD + Choline ⇌ Betaine aldehyde + NADH + H+ | cytosol | 1.1.1.1 | OLA42835.1 | -